# Amino sugar and nucleotide sugar metabolism - Neisseria meningitidis H44/76 (serogroup B)
KEGG pathway nmh00520
Organism: Neisseria meningitidis H44/76 (serogroup B) (Prokaryotes > Bacteria > Betaproteobacteria > Neisseria)
Projected from a reference pathway through KEGG orthologs, so not all of it need apply to this organism.
Class: Metabolism > Glycan biosynthesis and metabolism

UDP-MurNAc biosynthesis, Fru-6P => UDP-MurNAc (module M00995, complete in this genome):
1. D-Fructose 6-phosphate => D-Glucosamine 6-phosphate. L-Glutamine + D-Fructose 6-phosphate <=> L-Glutamate + D-Glucosamine 6-phosphate (R00768, EC 2.6.1.16). Catalysed by glutamine---fructose-6-phosphate transaminase (isomerizing): glmS (NMBH4476_0031).
2. D-Glucosamine 6-phosphate <=> alpha-D-Glucosamine 1-phosphate. alpha-D-Glucosamine 1-phosphate <=> D-Glucosamine 6-phosphate (R02060, EC 5.4.2.10). Catalysed by phosphoglucosamine mutase: glmM (NMBH4476_0531).
3. alpha-D-Glucosamine 1-phosphate => N-Acetyl-alpha-D-glucosamine 1-phosphate. Acetyl-CoA + alpha-D-Glucosamine 1-phosphate <=> CoA + N-Acetyl-alpha-D-glucosamine 1-phosphate (R05332, EC 2.3.1.157). Catalysed by bifunctional UDP-N-acetylglucosamine pyrophosphorylase / glucosamine-1-phosphate N-acetyltransferase: glmU (NMBH4476_0038).
4. N-Acetyl-alpha-D-glucosamine 1-phosphate => UDP-N-acetyl-alpha-D-glucosamine. UTP + N-Acetyl-alpha-D-glucosamine 1-phosphate <=> Diphosphate + UDP-N-acetyl-alpha-D-glucosamine (R00416, EC 2.7.7.23). Catalysed by bifunctional UDP-N-acetylglucosamine pyrophosphorylase / glucosamine-1-phosphate N-acetyltransferase: glmU.
5. UDP-N-acetyl-alpha-D-glucosamine => UDP-N-acetyl-3-(1-carboxyvinyl)-D-glucosamine. Phosphoenolpyruvate + UDP-N-acetyl-alpha-D-glucosamine <=> UDP-N-acetyl-3-(1-carboxyvinyl)-D-glucosamine + Orthophosphate (R00660, EC 2.5.1.7). Catalysed by UDP-N-acetylglucosamine 1-carboxyvinyltransferase: murA (NMBH4476_0011).
6. UDP-N-acetyl-3-(1-carboxyvinyl)-D-glucosamine => UDP-N-acetylmuramate. UDP-N-acetylmuramate + NAD+ <=> UDP-N-acetyl-3-(1-carboxyvinyl)-D-glucosamine + NADH + H+ (R03191, EC 1.3.1.98). Catalysed by UDP-N-acetylmuramate dehydrogenase: murB (NMBH4476_1374). Alternatively: UDP-N-acetylmuramate + NADP+ <=> UDP-N-acetyl-3-(1-carboxyvinyl)-D-glucosamine + NADPH + H+ (R03192, EC 1.3.1.98). Catalysed by UDP-N-acetylmuramate dehydrogenase: murB.

UDP-MurNAc biosynthesis, anhMurNAc => UDP-MurNAc (module M00996, complete in this genome):
1. 1,6-Anhydro-N-acetyl-beta-muramate => N-Acetylmuramic acid 6-phosphate. ATP + 1,6-Anhydro-N-acetyl-beta-muramate + H2O <=> ADP + N-Acetylmuramic acid 6-phosphate (R12755, EC 2.7.1.170). Catalysed by anhydro-N-acetylmuramic acid kinase: NMBH4476_0373.
2. N-Acetylmuramic acid 6-phosphate => N-Acetylmuramate. N-Acetylmuramic acid 6-phosphate + H2O <=> N-Acetylmuramate + Orthophosphate (R11785, EC 3.1.3.105). Catalysed by N-acetyl-D-muramate 6-phosphate phosphatase: NMBH4476_1570.
3. N-Acetylmuramate => N-Acetylmuramic acid alpha-1-phosphate. N-Acetylmuramate + ATP <=> N-Acetylmuramic acid alpha-1-phosphate + ADP (R11024, EC 2.7.1.221). Catalysed by N-acetylmuramate 1-kinase: NMBH4476_0274.
4. N-Acetylmuramic acid alpha-1-phosphate => UDP-N-acetylmuramate. N-Acetylmuramic acid alpha-1-phosphate + UTP <=> UDP-N-acetylmuramate + Diphosphate (R11025, EC 2.7.7.99). Catalysed by N-acetyl-alpha-D-muramate 1-phosphate uridylyltransferase: NMBH4476_1785.

UDP-Glc biosynthesis, Glc => UDP-Glc (module M00549, complete in this genome):
1. alpha-D-Glucose => alpha-D-Glucose 6-phosphate. ATP + alpha-D-Glucose <=> ADP + alpha-D-Glucose 6-phosphate (R01786, EC 2.7.1.2). Catalysed by glucokinase: glk (NMBH4476_0828).
2. alpha-D-Glucose 6-phosphate <=> D-Glucose 1-phosphate. D-Glucose 1-phosphate <=> alpha-D-Glucose 6-phosphate (R00959, EC 5.4.2.2). Catalysed by phosphomannomutase / phosphoglucomutase: NMBH4476_1394.
3. D-Glucose 1-phosphate <=> UDP-glucose. UTP + D-Glucose 1-phosphate <=> Diphosphate + UDP-glucose (R00289, EC 2.7.7.9). Catalysed by UTP--glucose-1-phosphate uridylyltransferase: galU (NMBH4476_1552).

Further reactions:
- D-Mannose 6-phosphate <=> D-Mannose 1-phosphate (R01818, EC 5.4.2.8). Catalysed by phosphomannomutase / phosphoglucomutase: NMBH4476_1394.
- N-Acetyl-D-glucosamine => N-Acetyl-alpha-D-glucosamine 1-phosphate. N-Acetyl-D-glucosamine + ATP <=> N-Acetyl-alpha-D-glucosamine 1-phosphate + ADP (R08968, EC 2.7.1.162, 2.7.1.-). Catalysed by N-acetylmuramate 1-kinase: NMBH4476_0274.
- Chitobiose => N-Acetyl-D-glucosamine. Chitobiose + H2O <=> 2 N-Acetyl-D-glucosamine (R00022, EC 3.2.1.52). Catalysed by beta-N-acetylhexosaminidase: NMBH4476_1660.
- alpha-D-Glucose 6-phosphate <=> beta-D-Fructose 6-phosphate (R02740, EC 5.3.1.9). Catalysed by glucose-6-phosphate isomerase: NMBH4476_0329, NMBH4476_0830.
- alpha-D-Glucose 6-phosphate <=> D-Fructose 6-phosphate (R13199, EC 5.3.1.9). Catalysed by glucose-6-phosphate isomerase: NMBH4476_0329, NMBH4476_0830.
- D-Glucose 1-phosphate => dTDP-glucose. dTTP + D-Glucose 1-phosphate <=> Diphosphate + dTDP-glucose (R02328, EC 2.7.7.24). Catalysed by glucose-1-phosphate thymidylyltransferase: rfbA1 (NMBH4476_0063), rfbA2 (NMBH4476_0080).
- D-Mannose => D-Mannose 6-phosphate. Protein N(pi)-phospho-L-histidine + D-Mannose <=> Protein histidine + D-Mannose 6-phosphate (R02630, EC 2.7.1.191). Catalysed by mannose PTS system EIIA component: NMBH4476_1991.

Modules complete in this genome:
- UDP-Glc biosynthesis, Glc => UDP-Glc (M00549)
- UDP-GlcNAc biosynthesis, prokaryotes, Fru-6P => UDP-GlcNAc (M00909)
- UDP-MurNAc biosynthesis, Fru-6P => UDP-MurNAc (M00995)
- UDP-MurNAc biosynthesis, anhMurNAc => UDP-MurNAc (M00996)
